One subsystem of 1703332.0 (lanl/friendlyNets), a genome-scale metabolic model of Butyribacter intestini: 11 reactions and 5 genes.
The model file names no subsystems; reactions are grouped by the subsystem or pathway that their identifiers have in BiGG, VMH, KEGG or MetaCyc, so a group may be only a fragment of its pathway.

- 2-Oxoglutarate + L-Tyrosine ⇌ L-Glutamate + p-hydroxyphenylpyruvate in the cytosol. L-Tyrosine:2-oxoglutarate aminotransferase (EC 2.6.1.1, 2.6.1.5, 2.6.1.57), encoded by WP_055945861.1 or WP_270467379.1 or WP_270467378.1 or WP_270467378.1 or WP_055941344.1 or WP_270467378.1 or WP_022015460.1.
- Chorismate → 4-Hydroxybenzoate + Pyruvate in the cytosol. chorismate pyruvate-lyase (4-hydroxybenzoate-forming) (EC 4.1.3.40), no gene assigned.
- 4-Hydroxybenzoate + Farnesylfarnesylgeraniol → 3-Octaprenyl-4-hydroxybenzoate + PPi + H+ in the cytosol. all-trans-octaprenyl-diphosphate:4-hydroxybenzoate 3-octaprenyltransferase (EC 2.5.1.-, 2.5.1.39), no gene assigned.
- Chorismate → Isochorismate in the cytosol. Chorismate hydroxymutase (EC 5.4.4.2, 5.4.99.6), no gene assigned.
- Isochorismate + 2-Oxoglutarate + H+ → CO2 + 2-Succinyl-5-enolpyruvyl-6-hydroxy-3-cyclohexene-1-carboxylate in the cytosol. 2-succinyl-5-enolpyruvyl-6-hydroxy-3-cyclohexene-1-carboxylate synthase (EC 2.2.1.9), no gene assigned.
- 2-Succinyl-5-enolpyruvyl-6-hydroxy-3-cyclohexene-1-carboxylate → SHCHC + Pyruvate in the cytosol. 2-succinyl-6-hydroxy-2,4-cyclohexadiene-1-carboxylate synthase (EC 4.2.99.20), no gene assigned.
- SHCHC → H2O + Succinylbenzoate in the cytosol. (1R,6R)-6-hydroxy-2-succinylcyclohexa-2,4-diene-1-carboxylate hydrolyase (2-succinylbenzoate-forming) (EC 4.2.1.113), no gene assigned.
- Succinylbenzoate + ATP + CoA → PPi + AMP + H+ + Succinylbenzoyl-CoA in the cytosol. O-Succinylbenzoate:CoA ligase (AMP-forming) (EC 6.2.1.26), no gene assigned.
- 2-Octaprenyl-6-methoxyphenol + NADPH + O2 → H2O + NADP + H+ + 2-Octaprenyl-6-methoxy-1,4-benzoquinone in the cytosol. rxn03396 (EC 1.14.13.-), no gene assigned.
- 2-Octaprenyl-6-methoxy-1,4-benzoquinone + S-Adenosyl-L-methionine → 2-Octaprenyl-3-methyl-6-methoxy-1,4-benzoquinone + S-Adenosyl-homocysteine + H+ in the cytosol. rxn03397_c0 (EC 2.1.1.201), no gene assigned.
- NADPH + O2 + H+ + 2-Octaprenyl-3-methyl-6-methoxy-1,4-benzoquinone → 2-Octaprenyl-3-methyl-5-hydroxy-6-methoxy-1,4-benzoquinone + H2O + NADP in the cytosol. 2-Octaprenyl-3-methyl-6-methoxy-1,4-benzoquinone ,NADPH2:oxygen oxidoreductase (EC 1.14.13.-), no gene assigned.

Subsystem: Ubiquinone and other terpenoid-quinone biosynthesis